# Metabolic pathways - Leptodesmis sichuanensis (part 3 of 7)
KEGG pathway lsc01100
Organism: Leptodesmis sichuanensis (Prokaryotes > Bacteria > Cyanobacteriota > Leptodesmis)
Projected from a reference pathway through KEGG orthologs, so not all of it need apply to this organism.

## Lipoic acid biosynthesis, plants and bacteria, octanoyl-ACP => dihydrolipoyl-E2/H (module M00881, complete in this genome)
2. [Lipoyl-carrier protein E2]-N6-octanoyl-L-lysine <=> Enzyme N6-(dihydrolipoyl)lysine. [Lipoyl-carrier protein E2]-N6-octanoyl-L-lysine + [Fe-S] cluster scaffold protein carrying a [4Fe-4S]2+ cluster + 2 S-Adenosyl-L-methionine + 2 Reduced [2Fe-2S] ferredoxin + 8 H+ <=> Enzyme N6-(dihydrolipoyl)lysine + [Fe-S] cluster scaffold protein + 2 Hydrogen sulfide + 4 Fe2+ + 2 L-Methionine + 2 5'-Deoxyadenosine + 2 Oxidized [2Fe-2S] ferredoxin (R12423, EC 2.8.1.8). Catalysed by lipoyl synthase: lipA (KIK02_03620), lipA (KIK02_11000).
3. From the substrate of step 1: Octanoyl-[acp] <=> [Glycine cleavage system H]-N6-octanoyl-L-lysine. Octanoyl-[acp] + Glycine cleavage system H <=> [Glycine cleavage system H]-N6-octanoyl-L-lysine + Acyl-carrier protein (R12428, EC 2.3.1.181). Catalysed by lipoyl(octanoyl) transferase: lipB.
4. [Glycine cleavage system H]-N6-octanoyl-L-lysine <=> Dihydrolipoylprotein. [Glycine cleavage system H]-N6-octanoyl-L-lysine + [Fe-S] cluster scaffold protein carrying a [4Fe-4S]2+ cluster + 2 S-Adenosyl-L-methionine + 2 Reduced [2Fe-2S] ferredoxin + 8 H+ <=> Dihydrolipoylprotein + [Fe-S] cluster scaffold protein + 2 Hydrogen sulfide + 4 Fe2+ + 2 L-Methionine + 2 5'-Deoxyadenosine + 2 Oxidized [2Fe-2S] ferredoxin (R12424, EC 2.8.1.8). Catalysed by lipoyl synthase: lipA.

## Guanine ribonucleotide degradation, GMP => Urate (module M00959, complete in this genome)
1. GMP <=> Guanosine. GMP + H2O <=> Guanosine + Orthophosphate (R01227, EC 3.1.3.5). Catalysed by 5'/3'-nucleotidase: surE.
2. Guanosine <=> Guanine. Guanosine + Orthophosphate <=> Guanine + alpha-D-Ribose 1-phosphate (R02147, EC 2.4.2.1). Catalysed by purine-nucleoside/S-methyl-5'-thioadenosine phosphorylase / adenosine deaminase: pgeF.
3. Guanine <=> Xanthine. Guanine + H2O <=> Xanthine + Ammonia (R01676, EC 3.5.4.3). Catalysed by guanine deaminase: guaD (KIK02_13690).
4. Xanthine <=> Urate. Reaction R02103 (xdhA, xdhB), as in step 7 of module M00958.

## Zeaxanthin biosynthesis, lycopene => beta-carotene => zeaxanthin (module M01045, complete in this genome)
1. Lycopene <=> gamma-Carotene (R05341, EC 5.5.1.19). Catalysed by lycopene cyclase CruA: KIK02_03810; lycopene cyclase CruP: KIK02_02880.
2. gamma-Carotene <=> beta-Carotene (R03824, EC 5.5.1.19). Catalysed by lycopene cyclase CruA: KIK02_03810; lycopene cyclase CruP: KIK02_02880.
3. beta-Carotene => beta-Cryptoxanthin. beta-Carotene + 2 Reduced ferredoxin + H+ + Oxygen <=> beta-Cryptoxanthin + 2 Oxidized ferredoxin + H2O (R07558, EC 1.14.13.-). Catalysed by beta-carotene hydroxylase: KIK02_18850.
4. beta-Cryptoxanthin => Zeaxanthin. beta-Cryptoxanthin + 2 Reduced ferredoxin + H+ + Oxygen <=> Zeaxanthin + 2 Oxidized ferredoxin + H2O (R07559, EC 1.14.13.-). Catalysed by beta-carotene hydroxylase: KIK02_18850.

## C10-C20 isoprenoid biosynthesis, bacteria (module M00364, complete in this genome)
1. Dimethylallyl diphosphate + Isopentenyl diphosphate <=> Geranyl diphosphate. Dimethylallyl diphosphate + Isopentenyl diphosphate <=> Diphosphate + Geranyl diphosphate (R01658, EC 2.5.1.1). Catalysed by geranylgeranyl diphosphate synthase, type II: KIK02_11190.
2. Geranyl diphosphate + Isopentenyl diphosphate <=> trans,trans-Farnesyl diphosphate. Geranyl diphosphate + Isopentenyl diphosphate <=> Diphosphate + trans,trans-Farnesyl diphosphate (R02003, EC 2.5.1.10). Catalysed by geranylgeranyl diphosphate synthase, type II: KIK02_11190.
3. trans,trans-Farnesyl diphosphate + Isopentenyl diphosphate <=> Geranylgeranyl diphosphate. trans,trans-Farnesyl diphosphate + Isopentenyl diphosphate <=> Diphosphate + Geranylgeranyl diphosphate (R02061, EC 2.5.1.29). Catalysed by geranylgeranyl diphosphate synthase, type II: KIK02_11190.

## Proline biosynthesis, glutamate => proline (module M00015, complete in this genome)
1. L-Glutamate <=> L-Glutamyl 5-phosphate. ATP + L-Glutamate <=> ADP + L-Glutamyl 5-phosphate (R00239, EC 2.7.2.11). Catalysed by glutamate 5-kinase: proB (KIK02_23140).
2. L-Glutamyl 5-phosphate <=> L-Glutamate 5-semialdehyde. L-Glutamate 5-semialdehyde + Orthophosphate + NADP+ <=> L-Glutamyl 5-phosphate + NADPH + H+ (R03313, EC 1.2.1.41). Catalysed by glutamate-5-semialdehyde dehydrogenase: KIK02_07605, KIK02_08765.
3. L-Glutamate 5-semialdehyde <=> (S)-1-Pyrroline-5-carboxylate. L-Glutamate 5-semialdehyde <=> (S)-1-Pyrroline-5-carboxylate + H2O (R03314). Non-enzymatic.
4. (S)-1-Pyrroline-5-carboxylate <=> L-Proline. L-Proline + NADP+ <=> (S)-1-Pyrroline-5-carboxylate + NADPH + H+ (R01251, EC 1.5.1.2). Catalysed by pyrroline-5-carboxylate reductase: proC (KIK02_10660).

## Acylglycerol degradation (module M00098, complete in this genome)
1. Triacylglycerol <=> 1,2-Diacyl-sn-glycerol. Triacylglycerol + H2O <=> 1,2-Diacyl-sn-glycerol + Fatty acid (R02250, EC 3.1.1.3). Catalysed by triacylglycerol lipase: KIK02_11085, KIK02_16135.
2. 1,2-Diacyl-sn-glycerol <=> 1-Acylglycerol. 1,2-Diacyl-sn-glycerol + H2O <=> 1-Acylglycerol + Fatty acid (R02687, EC 3.1.1.3). Catalysed by triacylglycerol lipase: KIK02_11085, KIK02_16135.
3. 1-Acylglycerol <=> Glycerol. 1-Acylglycerol + H2O <=> Glycerol + Fatty acid (R01351, EC 3.1.1.23). Catalysed by acylglycerol lipase: KIK02_11455.

## Glycogen biosynthesis, glucose-1P => glycogen/starch (module M00854, complete in this genome)
1. D-Glucose 1-phosphate <=> UDP-glucose. Reaction R00289. No gene is listed for this step.
2. UDP-glucose <=> Amylose. Reaction R00292. No gene is listed for this step.
3. From the substrate of step 1: D-Glucose 1-phosphate <=> ADP-glucose. ATP + D-Glucose 1-phosphate <=> Diphosphate + ADP-glucose (R00948, EC 2.7.7.27). Catalysed by glucose-1-phosphate adenylyltransferase: KIK02_14615.
4. ADP-glucose <=> Amylose. ADP-glucose + Amylose <=> ADP + Amylose (R02421, EC 2.4.1.21). Catalysed by starch synthase: glgA (KIK02_08675), glgA (KIK02_13265).
5. Amylose <=> Starch (R02110, EC 2.4.1.18). Catalysed by 1,4-alpha-glucan branching enzyme: glgB (KIK02_06765); 1,4-alpha-glucan branching enzyme: KIK02_10750.

## GDP-Man biosynthesis, Fru-6P => GDP-Man (module M01000, complete in this genome)
1. D-Fructose 6-phosphate <=> D-Mannose 6-phosphate. D-Mannose 6-phosphate <=> D-Fructose 6-phosphate (R00772, EC 5.3.1.8). Catalysed by mannose-6-phosphate isomerase: KIK02_02290, KIK02_11135, KIK02_12435.
2. D-Mannose 6-phosphate <=> D-Mannose 1-phosphate (R01818, EC 5.4.2.8). Catalysed by mannose-1-phosphate guanylyltransferase / phosphomannomutase: KIK02_09405.
3. D-Mannose 1-phosphate <=> GDP-mannose. GTP + D-Mannose 1-phosphate <=> Diphosphate + GDP-mannose (R00885, EC 2.7.7.13). Catalysed by mannose-1-phosphate guanylyltransferase: KIK02_22780; mannose-1-phosphate guanylyltransferase / phosphomannomutase: KIK02_09405.

## Cysteine biosynthesis, serine => cysteine (module M00021, complete in this genome)
1. L-Serine <=> O-Acetyl-L-serine. L-Serine + Acetyl-CoA <=> O-Acetyl-L-serine + CoA (R00586, EC 2.3.1.30). Catalysed by serine O-acetyltransferase: KIK02_00345, cysE (KIK02_04035), cysE (KIK02_24580).
2. O-Acetyl-L-serine + Hydrogen sulfide <=> L-Cysteine. O-Acetyl-L-serine + Hydrogen sulfide <=> L-Cysteine + Acetate (R00897, EC 2.5.1.47). Catalysed by cysteine synthase: cysK (KIK02_05790), KIK02_06080, cysK (KIK02_22060).

## Assimilatory nitrate reduction, nitrate => ammonia (module M00531, complete in this genome)
1. Nitrate <=> Nitrite. Nitrite + H2O + 2 Oxidized ferredoxin <=> Nitrate + 2 Reduced ferredoxin (R00791, EC 1.7.7.2). Catalysed by ferredoxin-nitrate reductase: KIK02_15930.
2. Nitrite <=> Ammonia. Ammonia + 2 H2O + 6 Oxidized ferredoxin <=> Nitrite + 6 Reduced ferredoxin + 6 H+ (R00790, EC 1.7.7.1). Catalysed by ferredoxin-nitrite reductase: KIK02_15900.

## Phosphate acetyltransferase-acetate kinase pathway, acetyl-CoA => acetate (module M00579, complete in this genome)
1. Acetyl-CoA <=> Acetyl phosphate. Acetyl-CoA + Orthophosphate <=> CoA + Acetyl phosphate (R00230, EC 2.3.1.8). Catalysed by phosphate acetyltransferase: pta (KIK02_01570).
2. Acetyl phosphate <=> Acetate. ATP + Acetate <=> ADP + Acetyl phosphate (R00315, EC 2.7.2.1). Catalysed by acetate kinase: KIK02_11030.

## Proline degradation, proline => glutamate (module M00970, complete in this genome)
1. L-Proline <=> (S)-1-Pyrroline-5-carboxylate. L-Proline + Quinone <=> (S)-1-Pyrroline-5-carboxylate + Hydroquinone (R01253, EC 1.5.5.2). Catalysed by RHH-type transcriptional regulator, proline utilization regulon repressor / proline dehydrogenase / delta 1-pyrroline-5-carboxylate dehydrogenase: pruA (KIK02_15895).
2. (S)-1-Pyrroline-5-carboxylate <=> L-Glutamate 5-semialdehyde. L-Glutamate 5-semialdehyde <=> (S)-1-Pyrroline-5-carboxylate + H2O (R03314). Non-enzymatic.
3. L-Glutamate 5-semialdehyde <=> L-Glutamate. L-Glutamate 5-semialdehyde + NADP+ + H2O <=> L-Glutamate + NADPH + H+ (R13148, EC 1.2.1.88). Catalysed by RHH-type transcriptional regulator, proline utilization regulon repressor / proline dehydrogenase / delta 1-pyrroline-5-carboxylate dehydrogenase: pruA.

## GDP-L-Fuc biosynthesis, GDP-Man => GDP-L-Fuc (module M01016, complete in this genome)
1. GDP-mannose <=> GDP-4-dehydro-6-deoxy-D-mannose. GDP-mannose <=> GDP-4-dehydro-6-deoxy-D-mannose + H2O (R00888, EC 4.2.1.47). Catalysed by GDPmannose 4,6-dehydratase: KIK02_03235, gmd (KIK02_03255), gmd (KIK02_21545).
2. GDP-4-dehydro-6-deoxy-D-mannose <=> GDP-L-fucose. GDP-L-fucose + NADP+ <=> GDP-4-dehydro-6-deoxy-D-mannose + NADPH + H+ (R05692, EC 1.1.1.271). Catalysed by GDP-L-fucose synthase: KIK02_21550.

## UDP-GlcA/GalA biosynthesis, UDP-Glc => UDP-GlcA => UDP-GalA (module M00999, complete in this genome)
1. UDP-glucose <=> UDP-glucuronate. UDP-glucose + H2O + 2 NAD+ <=> UDP-glucuronate + 2 NADH + 2 H+ (R00286, EC 1.1.1.22). Catalysed by UDPglucose 6-dehydrogenase: KIK02_19600.
2. UDP-glucuronate <=> UDP-D-galacturonate (R01385, EC 5.1.3.6). Catalysed by UDP-glucuronate 4-epimerase: KIK02_19755.

## Citrate cycle (TCA cycle, Krebs cycle) (module M00009, partly present)
1. Acetyl-CoA + Oxaloacetate <=> Citrate. Reaction R00351 (KIK02_20260), as in step 1 of module M00010.
2. Citrate <=> Isocitrate. Reaction R01325 (acnB), as in step 2 of module M00010. Then: Reaction R01900 (acnB), as in step 2 of module M00010. Alternatively: Reaction R01324 (acnB), as in step 2 of module M00010.
3. Isocitrate <=> 2-Oxoglutarate. Reaction R01899 (KIK02_13450), as in step 3 of module M00010. Then: Reaction R00268 (KIK02_13450), as in step 3 of module M00010. Alternatively: Reaction R00267 (KIK02_13450), as in step 3 of module M00010.
4. 2-Oxoglutarate + Enzyme N6-(lipoyl)lysine => [Dihydrolipoyllysine-residue succinyltransferase] S-succinyldihydrolipoyllysine. Reaction R00621 then R03316 or R01700. No gene is listed for this step.
5. [Dihydrolipoyllysine-residue succinyltransferase] S-succinyldihydrolipoyllysine => Succinyl-CoA + Enzyme N6-(dihydrolipoyl)lysine. Reaction R02570. No gene is listed for this step.
6. Enzyme N6-(dihydrolipoyl)lysine <=> Enzyme N6-(lipoyl)lysine. Reaction R07618 (lpdA), as in step 4 of module M00307.
7. Succinyl-CoA <=> Succinate. ATP + Succinate + CoA <=> ADP + Orthophosphate + Succinyl-CoA (R00405, EC 6.2.1.5). Catalysed by succinyl-CoA synthetase alpha subunit: KIK02_21310; succinyl-CoA synthetase beta subunit: KIK02_21315.
8. Succinate <=> Fumarate. Quinone + Succinate <=> Hydroquinone + Fumarate (R02164, EC 1.3.5.1). Catalysed by succinate dehydrogenase flavoprotein subunit: KIK02_23045; succinate dehydrogenase iron-sulfur subunit: KIK02_14570; succinate dehydrogenase cytochrome b subunit: KIK02_24295.
9. Fumarate <=> (S)-Malate. (S)-Malate <=> Fumarate + H2O (R01082, EC 4.2.1.2). Catalysed by fumarate hydratase, class II: KIK02_14945.
10. (S)-Malate <=> Oxaloacetate. Reaction R00342 (mdh), as in step 6 of module M00012.

## Cobalamin biosynthesis, anaerobic, uroporphyrinogen III => sirohydrochlorin => cobyrinate a,c-diamide (module M00924, partly present)
1. Uroporphyrinogen III <=> Precorrin 2. 2 S-Adenosyl-L-methionine + Uroporphyrinogen III <=> 2 S-Adenosyl-L-homocysteine + Precorrin 2 (R03194, EC 2.1.1.107). Catalysed by uroporphyrin-III C-methyltransferase: cobA (KIK02_02130); uroporphyrinogen III methyltransferase / synthase: cobA.
2. Precorrin 2 <=> Sirohydrochlorin. Reaction R03947. No gene is listed for this step.
3. Sirohydrochlorin <=> Cobalt-sirohydrochlorin. Sirohydrochlorin + Cobalt ion <=> Cobalt-sirohydrochlorin + 2 H+ (R05807, EC 4.99.1.3). Catalysed by sirohydrochlorin cobaltochelatase: KIK02_19475.
4. Cobalt-sirohydrochlorin <=> Cobalt-factor III. Cobalt-sirohydrochlorin + S-Adenosyl-L-methionine <=> Cobalt-factor III + S-Adenosyl-L-homocysteine (R05808, EC 2.1.1.151). Catalysed by precorrin-2/cobalt-factor-2 C20-methyltransferase: KIK02_11210.
5. Cobalt-factor III <=> Cobalt-precorrin 4. S-Adenosyl-L-methionine + Cobalt-factor III + Reduced acceptor <=> S-Adenosyl-L-homocysteine + Cobalt-precorrin 4 + Acceptor (R11580, EC 2.1.1.272). Catalysed by cobalt-precorrin 5A hydrolase / cobalt-factor III methyltransferase / precorrin-3B C17-methyltransferase: cobJ (KIK02_20875).
6. Cobalt-precorrin 4 <=> Cobalt-precorrin 5A. Cobalt-precorrin 4 + S-Adenosyl-L-methionine <=> Cobalt-precorrin 5A + S-Adenosyl-L-homocysteine (R05810, EC 2.1.1.271). Catalysed by precorrin-4/cobalt-precorrin-4 C11-methyltransferase: cobM (KIK02_14995).
7. Cobalt-precorrin 5A <=> Cobalt-precorrin 5B. Cobalt-precorrin 5A + H2O <=> Cobalt-precorrin 5B + Acetaldehyde (R07772, EC 3.7.1.12). Catalysed by cobalt-precorrin 5A hydrolase / cobalt-factor III methyltransferase / precorrin-3B C17-methyltransferase: cobJ.
8. Cobalt-precorrin 5B <=> Cobalt-precorrin 6. Cobalt-precorrin 5B + S-Adenosyl-L-methionine <=> Cobalt-precorrin 6 + S-Adenosyl-L-homocysteine (R07773, EC 2.1.1.195). Catalysed by cobalt-precorrin-5B (C1)-methyltransferase: KIK02_17755.
9. Cobalt-precorrin 6 <=> Cobalt-dihydro-precorrin 6. Cobalt-precorrin 6 + NADH + H+ <=> Cobalt-dihydro-precorrin 6 + NAD+ (R05812, EC 1.3.1.106). Catalysed by precorrin-6A/cobalt-precorrin-6A reductase: cobK (KIK02_14805).
10. Cobalt-dihydro-precorrin 6 <=> Cobalt-precorrin 7. Cobalt-dihydro-precorrin 6 + S-Adenosyl-L-methionine <=> Cobalt-precorrin 7 + S-Adenosyl-L-homocysteine + CO2 (R07774, EC 2.1.1.196). Catalysed by precorrin-6B C5,15-methyltransferase / cobalt-precorrin-6B C5,C15-methyltransferase: cbiE (KIK02_14580); cobalt-precorrin-6B (C15)-methyltransferase: cbiT (KIK02_13735).
11. Cobalt-precorrin 7 <=> Cobalt-precorrin 8. Cobalt-precorrin 7 + S-Adenosyl-L-methionine <=> Cobalt-precorrin 8 + S-Adenosyl-L-homocysteine (R07775, EC 2.1.1.289). Catalysed by precorrin-6B C5,15-methyltransferase / cobalt-precorrin-6B C5,C15-methyltransferase: cbiE.
12. Cobalt-precorrin 8 <=> Cobyrinate (R05814, EC 5.4.99.60). Catalysed by precorrin-8X/cobalt-precorrin-8 methylmutase: KIK02_14585, KIK02_24040.
13. Cobyrinate <=> Cob(II)yrinate a,c diamide. Cobyrinate + 2 L-Glutamine + 2 ATP + 2 H2O <=> Cob(II)yrinate a,c diamide + 2 L-Glutamate + 2 ADP + 2 Orthophosphate (R05815, EC 6.3.5.11). Catalysed by cobyrinic acid a,c-diamide synthase: KIK02_17765.

## Reductive citrate cycle (Arnon-Buchanan cycle) (module M00173, partly present)
1. Acetyl-CoA <=> Pyruvate. Reaction R01196 (nifJ), as in the alternative to steps 1-3 of module M00307. Alternatively: Reaction R10866 (nifJ), as in the alternative to steps 1-3 of module M00307.
2. Pyruvate <=> Phosphoenolpyruvate. ATP + Pyruvate + H2O <=> AMP + Phosphoenolpyruvate + Orthophosphate (R00199, EC 2.7.9.2). Catalysed by pyruvate, water dikinase: KIK02_11330, ppsA (KIK02_11570), ppsA (KIK02_12085), KIK02_19425.
3. Phosphoenolpyruvate <=> Oxaloacetate. Orthophosphate + Oxaloacetate <=> H2O + Phosphoenolpyruvate + CO2 (R00345, EC 4.1.1.31). Catalysed by phosphoenolpyruvate carboxylase: ppc (KIK02_02220).
4. Oxaloacetate <=> (S)-Malate. Reaction R00342 (mdh), as in step 6 of module M00012.
5. (S)-Malate <=> Fumarate. Reaction R01082 (KIK02_14945), as in step 9 of module M00009.
6. Fumarate <=> Succinate. Reaction R02164 (KIK02_23045, KIK02_14570, KIK02_24295), as in step 8 of module M00009.
7. Succinate <=> Succinyl-CoA. Reaction R00405 (KIK02_21310, KIK02_21315), as in step 7 of module M00009.
8. Succinyl-CoA <=> 2-Oxoglutarate. Reaction R01197. No gene is listed for this step.
9. 2-Oxoglutarate <=> Isocitrate. Reaction R00267 (KIK02_13450), as in step 3 of module M00010.
10. Isocitrate <=> cis-Aconitate. Reaction R01900 (acnB), as in step 2 of module M00010.
11. cis-Aconitate <=> Citrate. Reaction R01325 (acnB), as in step 2 of module M00010.
12. Citrate <=> (3S)-Citryl-CoA. Reaction R01322. No gene is listed for this step.
13. (3S)-Citryl-CoA <=> Oxaloacetate + Acetyl-CoA. Reaction R00354. No gene is listed for this step.

## Tocopherol/tocotorienol biosynthesis, homogentisate + phytyl/geranylgeranyl-PP => tocopherol/tocotorienol (module M00112, partly present)
1. Phytyl diphosphate + Homogentisate <=> 2-Methyl-6-phytylquinol. Phytyl diphosphate + Homogentisate <=> 2-Methyl-6-phytylquinol + Diphosphate + CO2 (R07500, EC 2.5.1.115). Catalysed by homogentisate phytyltransferase / homogentisate geranylgeranyltransferase: KIK02_06040.
2. 2-Methyl-6-phytylquinol <=> 2,3-Dimethyl-5-phytylquinol. Reaction R07501. No gene is listed for this step.
3. 2,3-Dimethyl-5-phytylquinol <=> gamma-Tocopherol (R07502, EC 5.5.1.24). Catalysed by tocopherol cyclase: KIK02_22075.
4. gamma-Tocopherol <=> alpha-Tocopherol. S-Adenosyl-L-methionine + gamma-Tocopherol <=> S-Adenosyl-L-homocysteine + alpha-Tocopherol (R07236, EC 2.1.1.95). Catalysed by tocopherol O-methyltransferase: KIK02_03895.
5. From the product of step 1: 2-Methyl-6-phytylquinol <=> delta-Tocopherol (R07503, EC 5.5.1.24). Catalysed by tocopherol cyclase: KIK02_22075.
6. delta-Tocopherol <=> beta-Tocopherol. delta-Tocopherol + S-Adenosyl-L-methionine <=> beta-Tocopherol + S-Adenosyl-L-homocysteine (R07504, EC 2.1.1.95). Catalysed by tocopherol O-methyltransferase: KIK02_03895.
7. From the substrate of step 1: Geranylgeranyl diphosphate + Homogentisate <=> 6-Geranylgeranyl-2-methylbenzene-1,4-diol. Geranylgeranyl diphosphate + Homogentisate <=> Diphosphate + 6-Geranylgeranyl-2-methylbenzene-1,4-diol + CO2 (R10708, EC 2.5.1.116). Catalysed by homogentisate phytyltransferase / homogentisate geranylgeranyltransferase: KIK02_06040.
8. 6-Geranylgeranyl-2-methylbenzene-1,4-diol <=> 6-Geranylgeranyl-2,3-dimethylbenzene-1,4-diol. Reaction R10710. No gene is listed for this step.
9. 6-Geranylgeranyl-2,3-dimethylbenzene-1,4-diol <=> gamma-Tocotrienol. gamma-Tocotrienol <=> 6-Geranylgeranyl-2,3-dimethylbenzene-1,4-diol (R10624, EC 5.5.1.24). Catalysed by tocopherol cyclase: KIK02_22075.
10. gamma-Tocotrienol <=> alpha-Tocotrienol. S-Adenosyl-L-methionine + gamma-Tocotrienol <=> S-Adenosyl-L-homocysteine + alpha-Tocotrienol (R10491, EC 2.1.1.95). Catalysed by tocopherol O-methyltransferase: KIK02_03895.
11. From the product of step 7: 6-Geranylgeranyl-2-methylbenzene-1,4-diol <=> delta-Tocotrienol. delta-Tocotrienol <=> 6-Geranylgeranyl-2-methylbenzene-1,4-diol (R10623, EC 5.5.1.24). Catalysed by tocopherol cyclase: KIK02_22075.
12. delta-Tocotrienol <=> beta-Tocotrienol. S-Adenosyl-L-methionine + delta-Tocotrienol <=> S-Adenosyl-L-homocysteine + beta-Tocotrienol (R10492, EC 2.1.1.95). Catalysed by tocopherol O-methyltransferase: KIK02_03895.

## Tetrahydrofolate biosynthesis, GTP => THF (module M00126, partly present)
1. GTP <=> Formamidopyrimidine nucleoside triphosphate. Reaction R00428 (folE), as in step 1 of module M00988.
2. Formamidopyrimidine nucleoside triphosphate <=> 2,5-Diaminopyrimidine nucleoside triphosphate. Reaction R05046 (folE), as in step 2 of module M00988.
3. 2,5-Diaminopyrimidine nucleoside triphosphate <=> 2,5-Diamino-6-(5'-triphosphoryl-3',4'-trihydroxy-2'-oxopentyl)-amino-4-oxopyrimidine. Reaction R05048 (folE), as in step 3 of module M00988.
4. 2,5-Diamino-6-(5'-triphosphoryl-3',4'-trihydroxy-2'-oxopentyl)-amino-4-oxopyrimidine <=> 7,8-Dihydroneopterin 3'-triphosphate. Reaction R04639 (folE), as in step 4 of module M00988.
5. 7,8-Dihydroneopterin 3'-triphosphate <=> Dihydroneopterin phosphate. Reaction R04638. No gene is listed for this step.
6. Dihydroneopterin phosphate <=> 7,8-Dihydroneopterin. Reaction R04621. No gene is listed for this step.
7. 7,8-Dihydroneopterin <=> 6-(Hydroxymethyl)-7,8-dihydropterin. 7,8-Dihydroneopterin <=> Glycolaldehyde + 6-(Hydroxymethyl)-7,8-dihydropterin (R03504, EC 4.1.2.25). Catalysed by 7,8-dihydroneopterin aldolase/epimerase/oxygenase: folB (KIK02_17995).
8. 6-(Hydroxymethyl)-7,8-dihydropterin <=> 6-Hydroxymethyl-7,8-dihydropterin diphosphate. ATP + 6-(Hydroxymethyl)-7,8-dihydropterin <=> AMP + 6-Hydroxymethyl-7,8-dihydropterin diphosphate (R03503, EC 2.7.6.3). Catalysed by 2-amino-4-hydroxy-6-hydroxymethyldihydropteridine diphosphokinase: folK (KIK02_22025).
9. From the product of step 7: 6-(Hydroxymethyl)-7,8-dihydropterin <=> Dihydropteroate. 6-(Hydroxymethyl)-7,8-dihydropterin + 4-Aminobenzoate <=> Dihydropteroate + H2O (R03066, EC 2.5.1.15). Catalysed by dihydropteroate synthase: folP (KIK02_17985).
10. From the product of step 8: 6-Hydroxymethyl-7,8-dihydropterin diphosphate <=> Dihydropteroate. 6-Hydroxymethyl-7,8-dihydropterin diphosphate + 4-Aminobenzoate <=> Diphosphate + Dihydropteroate (R03067, EC 2.5.1.15). Catalysed by dihydropteroate synthase: folP.
11. Dihydropteroate <=> Dihydrofolate. ATP + Dihydropteroate + L-Glutamate <=> ADP + Orthophosphate + Dihydrofolate (R02237, EC 6.3.2.12, 6.3.2.17). Catalysed by dihydrofolate synthase / folylpolyglutamate synthase: KIK02_10870.
12. Dihydrofolate <=> Tetrahydrofolate. Reaction R00936 or R00939. No gene is listed for this step.

## Histidine biosynthesis, PRPP => histidine (module M00026, partly present)
1. 5-Phospho-alpha-D-ribose 1-diphosphate <=> 1-(5-Phospho-D-ribosyl)-ATP. 1-(5-Phospho-D-ribosyl)-ATP + Diphosphate <=> ATP + 5-Phospho-alpha-D-ribose 1-diphosphate (R01071, EC 2.4.2.17). Catalysed by ATP phosphoribosyltransferase: KIK02_12425; ATP phosphoribosyltransferase regulatory subunit: KIK02_21415.
2. 1-(5-Phospho-D-ribosyl)-ATP <=> Phosphoribosyl-AMP. 1-(5-Phospho-D-ribosyl)-ATP + H2O <=> Phosphoribosyl-AMP + Diphosphate (R04035, EC 3.6.1.31). Catalysed by phosphoribosyl-AMP cyclohydrolase / phosphoribosyl-ATP pyrophosphohydrolase: KIK02_15190.
3. Phosphoribosyl-AMP <=> 5-(5-Phospho-D-ribosylaminoformimino)-1-(5-phosphoribosyl)-imidazole-4-carboxamide. Phosphoribosyl-AMP + H2O <=> 5-(5-Phospho-D-ribosylaminoformimino)-1-(5-phosphoribosyl)-imidazole-4-carboxamide (R04037, EC 3.5.4.19). Catalysed by phosphoribosyl-AMP cyclohydrolase / phosphoribosyl-ATP pyrophosphohydrolase: KIK02_15190.
4. 5-(5-Phospho-D-ribosylaminoformimino)-1-(5-phosphoribosyl)-imidazole-4-carboxamide <=> N-(5'-Phospho-D-1'-ribulosylformimino)-5-amino-1-(5''-phospho-D-ribosyl)-4-imidazolecarboxamide (R04640, EC 5.3.1.16). Catalysed by phosphoribosylformimino-5-aminoimidazole carboxamide ribotide isomerase: hisA (KIK02_17290).
5. N-(5'-Phospho-D-1'-ribulosylformimino)-5-amino-1-(5''-phospho-D-ribosyl)-4-imidazolecarboxamide <=> D-erythro-1-(Imidazol-4-yl)glycerol 3-phosphate. N-(5'-Phospho-D-1'-ribulosylformimino)-5-amino-1-(5''-phospho-D-ribosyl)-4-imidazolecarboxamide + L-Glutamine <=> D-erythro-1-(Imidazol-4-yl)glycerol 3-phosphate + 1-(5'-Phosphoribosyl)-5-amino-4-imidazolecarboxamide + L-Glutamate (R04558, EC 4.3.2.10). Catalysed by imidazole glycerol-phosphate synthase subunit HisF: hisF (KIK02_04885); imidazole glycerol-phosphate synthase subunit HisH: hisH (KIK02_17370).
6. D-erythro-1-(Imidazol-4-yl)glycerol 3-phosphate <=> 3-(Imidazol-4-yl)-2-oxopropyl phosphate. D-erythro-1-(Imidazol-4-yl)glycerol 3-phosphate <=> 3-(Imidazol-4-yl)-2-oxopropyl phosphate + H2O (R03457, EC 4.2.1.19). Catalysed by imidazoleglycerol-phosphate dehydratase: hisB (KIK02_07110).
7. 3-(Imidazol-4-yl)-2-oxopropyl phosphate <=> L-Histidinol phosphate. L-Histidinol phosphate + 2-Oxoglutarate <=> 3-(Imidazol-4-yl)-2-oxopropyl phosphate + L-Glutamate (R03243, EC 2.6.1.9). Catalysed by histidinol-phosphate aminotransferase: hisC (KIK02_07345).
8. L-Histidinol phosphate <=> L-Histidinol. Reaction R03013. No gene is listed for this step.
9. L-Histidinol <=> L-Histidinal. L-Histidinol + NAD+ <=> L-Histidinal + NADH + H+ (R03012, EC 1.1.1.23). Catalysed by histidinol dehydrogenase: hisD (KIK02_02100).
10. L-Histidinal <=> L-Histidine. L-Histidinal + H2O + NAD+ <=> L-Histidine + NADH + H+ (R01163, EC 1.1.1.23). Catalysed by histidinol dehydrogenase: hisD.

## Photorespiration (module M00532, partly present)
1. D-Ribulose 1,5-bisphosphate <=> 2-Phosphoglycolate + 3-Phospho-D-glycerate. D-Ribulose 1,5-bisphosphate + Oxygen <=> 3-Phospho-D-glycerate + 2-Phosphoglycolate (R03140, EC 4.1.1.39). Catalysed by ribulose-bisphosphate carboxylase large chain: KIK02_17265; ribulose-bisphosphate carboxylase small chain: KIK02_17275.
2. 2-Phosphoglycolate <=> Glycolate. 2-Phosphoglycolate + H2O <=> Glycolate + Orthophosphate (R01334, EC 3.1.3.18). Catalysed by phosphoglycolate phosphatase: KIK02_14195, KIK02_17180.
3. Glycolate + Oxygen <=> Glyoxylate + Hydrogen peroxide (R00475, EC 1.1.3.15). Catalysed by glycolate dehydrogenase FAD-linked subunit: glcD (KIK02_00360); glycolate dehydrogenase FAD-binding subunit: KIK02_10130; glycolate dehydrogenase iron-sulfur subunit: KIK02_10125.
4. Hydrogen peroxide => Oxygen. Reaction R00009. No gene is listed for this step.
5. From the product of step 3: Glyoxylate + L-Glutamate <=> 2-Oxoglutarate + Glycine. Glycine + 2-Oxoglutarate <=> Glyoxylate + L-Glutamate (R00372, EC 2.6.1.44). Catalysed by alanine-glyoxylate transaminase / serine-glyoxylate transaminase / serine-pyruvate transaminase: KIK02_24805.
* Alternative to step 5: Glyoxylate <=> Glycine. L-Alanine + Glyoxylate <=> Pyruvate + Glycine (R00369, EC 2.6.1.44). Catalysed by alanine-glyoxylate transaminase / serine-glyoxylate transaminase / serine-pyruvate transaminase: KIK02_24805.
6. Glycine <=> L-Serine. 5,10-Methylenetetrahydrofolate + Glycine + H2O <=> Tetrahydrofolate + L-Serine (R00945, EC 2.1.2.1). Catalysed by glycine hydroxymethyltransferase: KIK02_13780.
7. L-Serine + Glyoxylate <=> Hydroxypyruvate + Glycine (R00588, EC 2.6.1.45). Catalysed by alanine-glyoxylate transaminase / serine-glyoxylate transaminase / serine-pyruvate transaminase: KIK02_24805.
8. Hydroxypyruvate <=> D-Glycerate. Reaction R01388 or R01392. No gene is listed for this step.
9. D-Glycerate <=> 3-Phospho-D-glycerate. ATP + D-Glycerate <=> ADP + 3-Phospho-D-glycerate (R01514, EC 2.7.1.31). Catalysed by D-glycerate 3-kinase: KIK02_17840.
10. From the product of step 7: Glycine <=> Ammonia. Reaction R01221 (gcvP, lpdA, gcvT, gcvH), as in step 4 of module M00621.

## Phylloquinone biosynthesis, chorismate (+ phytyl-PP) => phylloquinol (module M00932, partly present)
1. Chorismate <=> Isochorismate (R01717, EC 5.4.4.2). Catalysed by menaquinone-specific isochorismate synthase: KIK02_09370.
2. Isochorismate <=> 2-Succinyl-5-enolpyruvyl-6-hydroxy-3-cyclohexene-1-carboxylate. Isochorismate + 2-Oxoglutarate <=> 2-Succinyl-5-enolpyruvyl-6-hydroxy-3-cyclohexene-1-carboxylate + CO2 (R08165, EC 2.2.1.9). Catalysed by 2-succinyl-5-enolpyruvyl-6-hydroxy-3-cyclohexene-1-carboxylate synthase: menD (KIK02_09365).
3. 2-Succinyl-5-enolpyruvyl-6-hydroxy-3-cyclohexene-1-carboxylate <=> (1R,6R)-6-Hydroxy-2-succinylcyclohexa-2,4-diene-1-carboxylate. Reaction R08166. No gene is listed for this step.
4. (1R,6R)-6-Hydroxy-2-succinylcyclohexa-2,4-diene-1-carboxylate <=> 2-Succinylbenzoate. 2-Succinylbenzoate + H2O <=> (1R,6R)-6-Hydroxy-2-succinylcyclohexa-2,4-diene-1-carboxylate (R04031, EC 4.2.1.113). Catalysed by o-succinylbenzoate synthase: KIK02_09380.
5. 2-Succinylbenzoate <=> 2-Succinylbenzoyl-CoA. ATP + 2-Succinylbenzoate + CoA <=> AMP + Diphosphate + 2-Succinylbenzoyl-CoA (R04030, EC 6.2.1.26). Catalysed by o-succinylbenzoate---CoA ligase: KIK02_09385.
6. 2-Succinylbenzoyl-CoA <=> 1,4-Dihydroxy-2-naphthoyl-CoA. 2-Succinylbenzoyl-CoA <=> 1,4-Dihydroxy-2-naphthoyl-CoA + H2O (R07263, EC 4.1.3.36). Catalysed by naphthoate synthase: menB (KIK02_09360).
7. 1,4-Dihydroxy-2-naphthoyl-CoA <=> 1,4-Dihydroxy-2-naphthoate. 1,4-Dihydroxy-2-naphthoyl-CoA + H2O <=> 1,4-Dihydroxy-2-naphthoate + CoA (R07262, EC 3.1.2.28). Catalysed by 1,4-dihydroxy-2-naphthoyl-CoA hydrolase: KIK02_09390.
8. 1,4-Dihydroxy-2-naphthoate <=> 2-Carboxy-1,4-naphthoquinone. Reaction R12254. No gene is listed for this step.
9. 2-Carboxy-1,4-naphthoquinone + Phytyl diphosphate <=> 2-Phytyl-1,4-naphthoquinone. Phytyl diphosphate + 2-Carboxy-1,4-naphthoquinone <=> 2-Phytyl-1,4-naphthoquinone + Diphosphate + CO2 (R12255, EC 2.5.1.130). Catalysed by 2-carboxy-1,4-naphthoquinone phytyltransferase: menA (KIK02_09375).
10. 2-Phytyl-1,4-naphthoquinone <=> Demethylphylloquinol. 2-Phytyl-1,4-naphthoquinone + NADPH + H+ <=> Demethylphylloquinol + NADP+ (R11061, EC 1.6.5.12). Catalysed by demethylphylloquinone reductase: KIK02_04980.
11. Demethylphylloquinol <=> Phylloquinol. Demethylphylloquinol + S-Adenosyl-L-methionine <=> Phylloquinol + S-Adenosyl-L-homocysteine (R04994, EC 2.1.1.329). Catalysed by demethylphylloquinol methyltransferase: ubiE (KIK02_00470).

## Cobalamin biosynthesis, aerobic, uroporphyrinogen III => precorrin 2 => cobyrinate a,c-diamide (module M00925, partly present)
1. Uroporphyrinogen III <=> Precorrin 2. Reaction R03194 (cobA), as in step 1 of module M00924.
2. Precorrin 2 <=> Precorrin 3A. S-Adenosyl-L-methionine + Precorrin 2 <=> S-Adenosyl-L-homocysteine + Precorrin 3A + H+ (R03948, EC 2.1.1.130). Catalysed by precorrin-2/cobalt-factor-2 C20-methyltransferase: KIK02_11210.
3. Precorrin 3A <=> Precorrin 3B. Reaction R05217. No gene is listed for this step.
4. Precorrin 3B <=> Precorrin 4. S-Adenosyl-L-methionine + Precorrin 3B <=> S-Adenosyl-L-homocysteine + Precorrin 4 (R05180, EC 2.1.1.131). Catalysed by cobalt-precorrin 5A hydrolase / cobalt-factor III methyltransferase / precorrin-3B C17-methyltransferase: cobJ.
